AGORA 1.03 Streptococcus infantarius subsp. infantarius ATCC BAA-102: Alanine and aspartate metabolism
Organism: Streptococcus infantarius subsp. infantarius ATCC BAA-102
8 reactions and 13 genes.

reaction | equation | compartment | EC | gene rule | PMID
Alanine Racemase | L-alanine <-> D-alanine | cytosol | 5.1.1.1 | 471872.6.peg.929 | -
D-alanine--D-alanine ligase (EC 6.3.2.4) | 2 D-alanine + ATP -> ADP + D-Alanyl-D-alanine + proton + hydrogenphosphate | cytosol | - | 471872.6.peg.514 | -
Argininosuccinate Lyase | N(omega)-(L-Arginino)succinate <-> L-argininium(1+) + Fumarate | cytosol | 4.3.2.1 | 471872.6.peg.338 or 471872.6.peg.752 | -
argininosuccinate synthase, reversible | L-aspartate(1-) + ATP + L-citrulline <-> AMP + N(omega)-(L-Arginino)succinate + proton + Diphosphate | cytosol | - | 471872.6.peg.751 | -
asparagine synthetase | L-aspartate(1-) + ATP + Ammonium -> AMP + L-asparagine + proton + Diphosphate | cytosol | 6.3.1.1, 6.3.5.4 | 471872.6.peg.596 | -
L-Asparagine Amidohydrolase / Cyanoamino Acid Metabolism / Nitrogen Metabolism Ec:3.5.1.1 Ec:3.5.1.38 | L-asparagine + Water -> L-aspartate(1-) + Ammonium | cytosol | - | 471872.6.peg.934 | -
L-aspartase | L-aspartate(1-) -> Fumarate + Ammonium | cytosol | 4.3.1.1 | 471872.6.peg.121 | -
Aspartate Transaminase | 2-Oxoglutarate + L-aspartate(1-) <-> L-glutamate(1-) + Oxaloacetate | cytosol | 2.6.1.1 | 471872.6.peg.1420 or 471872.6.peg.1533 or 471872.6.peg.1773 or 471872.6.peg.690 or 471872.6.peg.999 | -

Genes: 471872.6.peg.514, 471872.6.peg.929, 471872.6.peg.338, 471872.6.peg.752, 471872.6.peg.751, 471872.6.peg.596, 471872.6.peg.121, 471872.6.peg.1420, 471872.6.peg.1533, 471872.6.peg.1773, 471872.6.peg.690, 471872.6.peg.999, 471872.6.peg.934